Lactobacillus rhamnosus strain 944_LRHA (Tjmoutinho/Lactobacillus): Naphthalene degradation
Organism: Lacticaseibacillus rhamnosus
7 reactions and 3 genes.
The model file names no subsystems; reactions are grouped by the subsystem or pathway that their identifiers have in BiGG, VMH, KEGG or MetaCyc, so a group may be only a fragment of its pathway.

reaction | equation | compartment | EC | gene rule | PMID
rxn04723 | H2O + NAD + 3-Methylsalicylaldehyde <-> NADH + 2 H+ + 3-Methylsalicylate | cytosol | 1.2.1.- | 47715__SBML_DOTuSBML_DOT__peg_._2523 | -
(2-naphthyl)methanol:NAD+ oxidoreductase | NAD + (2-Naphthyl)methanol <-> NADH + H+ + 2-Naphthaldehyde | cytosol | 1.1.1.1 | 47715__SBML_DOTuSBML_DOT__peg_._786 or 47715__SBML_DOTuSBML_DOT__peg_._961 | -
rxn04737 | H2O + NAD + 2-Naphthaldehyde <-> NADH + 2 H+ + 2-Naphthoic acid | cytosol | 1.2.1.- | 47715__SBML_DOTuSBML_DOT__peg_._2523 | -
salicylaldehyde:NAD+ oxidoreductase | H2O + NAD + Salicylaldehyde <-> NADH + 2 H+ + SALC | cytosol | 1.2.1.-, 1.2.1.65 | 47715__SBML_DOTuSBML_DOT__peg_._2523 | -
1-hydroxymethylnaphthalene:NAD+ oxidoreductase | NAD + 1-Naphthalenemethanol <-> NADH + H+ + 1-Naphthaldehyde | cytosol | 1.1.1.1 | 47715__SBML_DOTuSBML_DOT__peg_._786 or 47715__SBML_DOTuSBML_DOT__peg_._961 | -
rxn04727 | H2O + NAD + 1-Naphthaldehyde <-> NADH + 2 H+ + 1-Naphthoic acid | cytosol | 1.2.1.- | 47715__SBML_DOTuSBML_DOT__peg_._2523 | -
rxn04744 | H2O + NAD + 4-Hydroxymethylsalicylaldehyde <-> NADH + 2 H+ + 4-Hydroxymethylsalicylate | cytosol | 1.2.1.- | 47715__SBML_DOTuSBML_DOT__peg_._2523 | -

Genes: 47715__SBML_DOTuSBML_DOT__peg_._2523, 47715__SBML_DOTuSBML_DOT__peg_._786, 47715__SBML_DOTuSBML_DOT__peg_._961